Cardiolipin Biosynthesis CL(i-12:0/15:0/15:0/i-17:0) (SMP0232314)

Organism: Homo sapiens
Category: Metabolite Pathway / Metabolic

Summary:
Cardiolipin (CL) is an important component of the inner mitochondrial membrane where it constitutes about 20% of the total lipid composition. It is essential for the optimal function of numerous enzymes that are involved in mitochondrial energy metabolism (Wikipedia). Cardiolipin biosynthesis occurs mainly in the mitochondria, but there also exists an alternative synthesis route for CDP-diacylglycerol that takes place in the endoplasmic reticulum. This second route may supplement this pathway. All membrane-localized enzymes are coloured dark green in the image. First, dihydroxyacetone phosphate (or glycerone phosphate) from glycolysis is used by the cytosolic enzyme glycerol-3-phosphate dehydrogenase [NAD(+)] to synthesize sn-glycerol 3-phosphate. Second, the mitochondrial outer membrane enzyme glycerol-3-phosphate acyltransferase esterifies an acyl-group to the sn-1 position of sn-glycerol 3-phosphate to form 1-acyl-sn-glycerol 3-phosphate (lysophosphatidic acid or LPA). Third, the enzyme 1-acyl-sn-glycerol-3-phosphate acyltransferase converts LPA into phosphatidic acid (PA or 1,2-diacyl-sn-glycerol 3-phosphate) by esterifying an acyl-group to the sn-2 position of the glycerol backbone. PA is then transferred to the inner mitochondrial membrane to continue cardiolipin synthesis. Fourth, magnesium-dependent phosphatidate cytidylyltransferase catalyzes the conversion of PA into CDP-diacylglycerol. Fifth, CDP-diacylglycerol--glycerol-3-phosphate 3-phosphatidyltransferase synthesizes phosphatidylglycerophosphate (PGP). Sixth, phosphatidylglycerophosphatase and protein-tyrosine phosphatase dephosphorylates PGP to form phosphatidylglycerol (PG). Last, cardiolipin synthase catalyzes the synthesis of cardiolipin by transferring a phosphatidyl group from a second CDP-diacylglycerol to PG. It requires a divalent metal cation cofactor.

Proteins:
Glycerol-3-phosphate dehydrogenase [NAD(+)], cytoplasmic (GPD1, P21695); 1-Acyl-sn-glycerol-3-phosphate acyltransferase epsilon (AGPAT5, Q9NUQ2); Phosphatidate cytidylyltransferase 2 (CDS2, O95674); CDP-diacylglycerol--glycerol-3-phosphate 3-phosphatidyltransferase, mitochondrial (PGS1, Q32NB8); Phosphatidylglycerophosphatase and protein-tyrosine phosphatase 1 (PTPMT1, Q8WUK0); Cardiolipin synthase (CRLS1, Q9UJA2); Glycerol-3-phosphate acyltransferase

Genes in the diagram:
GPAM

Metabolites:
Coenzyme A; Cytidine monophosphate; Cytidine triphosphate; Dihydroxyacetone phosphate; Glycerol 3-phosphate; Hydrogen Ion; Isododecanoyl-CoA; LysoPA(i-12:0/0:0); NAD; NADH; Pentadecanoyl-CoA; PG(16:0/16:0); Phosphate; Pyrophosphate; Water

Reactions among these elements:
1. Dihydroxyacetone phosphate + NADH => Glycerol 3-phosphate + NAD; enzyme: Glycerol-3-phosphate dehydrogenase [NAD(+)], cytoplasmic (GPD1)
2. Isododecanoyl-CoA + Glycerol 3-phosphate => Coenzyme A + LysoPA(i-12:0/0:0); enzyme: Glycerol-3-phosphate acyltransferase (GPAM)

References:
PMID 16678169, PMID 21173190, PMID 22409430, PMID 18238778, PMID 16460752, PMID 24549054, PMID 7772607, PMID 14702039, PMID 17974005